One subsystem of modelKMX_BGL (edkerk/pcSecYeastSpecies), a genome-scale metabolic model of an organism or community that the file does not name: 21465 reactions and 269 genes (part 43 of 97).
The model file names no subsystems; reactions are grouped by the subsystem or pathway that their identifiers have in BiGG, VMH, KEGG or MetaCyc, so a group may be only a fragment of its pathway.

7574. r_1562_3_fwd_complex_formation
   KLMA_10547_folding [cell envelope] => r 1562 3 fwd complex [cytoplasm]

7575. r_1562_3_rvs_complex_formation
   KLMA_10547_folding [cell envelope] => r 1562 3 rvs complex [cytoplasm]

7576. KLMA_10559 Signal peptidase
   H2O [cytoplasm] + KLMA 10559 translocate 3 [cytoplasm] => KLMA_10559 [endoplasmic reticulum] + KLMA_10559_sp [endoplasmic reticulum]

7577. KLMA_10559_OG_EROG_Pmt2p_Pmt5p_Pmt1p_Pmt6p_Pmt4p_Pmt3p_complex ER O-glycosylation
   3 dolichyl D-mannosyl phosphate [endoplasmic reticulum] + KLMA_10559 [endoplasmic reticulum] => 3 dolichyl phosphate[endoplasmic reticulum] + KLMA_10559_OG_M1 [endoplasmic reticulum]

7578. KLMA_10559_export sp to cytosol
   KLMA_10559_sp [endoplasmic reticulum] => KLMA 10559 sp [cytoplasm]

7579. KLMA_10559_OG_M1_M9_Survaliancecplx formation of misfoled protein_Yos9p_Hrd1p_Hrd3p
   8 Ubiquitin for Transfer [cytoplasm] + KLMA_10559_OG_M1_M9_misf_G5 [endoplasmic reticulum] => 8 Ubiquitin [cytoplasm] + KLMA 10559 OG M1 M9 misf G6 [cytoplasm]

7580. KLMA 10559 OG M1 M9 ERAD sec Dsk2p Rad23p Png1p Uba1p complex
   KLMA 10559 OG M1 M9 misf G6 [cytoplasm] => 10 N-acetyl-alpha-D-glucosamine 1-phosphate [cytoplasm] + 38 D-mannose [endoplasmic reticulum] + KLMA 10559 misfolding [cytoplasm]

7581. KLMA 10559 OG M1 M8 GNG G4 GOG G2 mature CPYI Gga1p Gga2p Arf1p Apl4p Apl2p Apm1p Aps1p Chc1p Clc1p Pep12p Vps45p Vps5p Swa2p
   4 H2O [cytoplasm] + 4 GTP [cytoplasm] + KLMA 10559 OG M1 M8 GNG G4 GOG G2 mature[Golgi] [Golgi] => 4 H+ [cytoplasm] + 4 phosphate [cytoplasm] + 4 GDP [cytoplasm] + KLMA 10559 OG M1 M8 GNG G4 GOG G2 mature CPY G1 [vacuole]

7582. KLMA 10559 OG M1 M8 GNG G4 GOG G2 mature CPYII Vps4p Vps27p Apl6p Aps3p Apm3p Apl5p Vam3p
   ATP [cytoplasm] + H2O [cytoplasm] + KLMA 10559 OG M1 M8 GNG G4 GOG G2 mature CPY G1 [vacuole] => H+ [cytoplasm] + ADP [cytoplasm] + phosphate [cytoplasm] + KLMA 10559 folding [vacuole]

7583. r_0460_complex_formation
   KLMA 10559 folding [vacuole] => r 0460 complex [cytoplasm]

7584. r_0524_complex_formation
   KLMA 10559 folding [vacuole] => r 0524 complex [cytoplasm]

7585. r_0933_complex_formation
   KLMA 10559 folding [vacuole] => r 0933 complex [cytoplasm]

7586. r_0953_1_complex_formation
   KLMA 10559 folding [vacuole] => r 0953 1 complex [cytoplasm]

7587. r_0965_1_complex_formation
   KLMA 10559 folding [vacuole] => r 0965 1 complex [cytoplasm]

7588. r_0976_complex_formation
   KLMA 10559 folding [vacuole] => r 0976 complex [cytoplasm]

7589. Importing KLMA_10564 into m
   KLMA 10564 peptide [cytoplasm] => KLMA 10564 peptide [mitochondrion]

7590. export KLMA_10564 subunit from m
   KLMA 10564 subunit [mitochondrion] => KLMA 10564 subunit [cytoplasm]

7591. Importing KLMA_10581 into mm
   KLMA 10581 peptide [cytoplasm] => KLMA_10581_peptide [mitochondrial membrane]

7592. export KLMA_10581 subunit from mm
   KLMA_10581_subunit [mitochondrial membrane] => KLMA 10581 subunit [cytoplasm]

7593. KLMA_10598 Signal peptidase
   H2O [cytoplasm] + KLMA 10598 translocate 3 [cytoplasm] => KLMA_10598 [endoplasmic reticulum] + KLMA_10598_sp [endoplasmic reticulum]

7594. KLMA_10598_export sp to cytosol
   KLMA_10598_sp [endoplasmic reticulum] => KLMA 10598 sp [cytoplasm]

7595. KLMA_10598_ERADM_sec_Sbh1p_Sss1p_Ssh1p_Cdc48p_Ubx2p_Ufd1p_Npl4p_complex
   8 Ubiquitin for Transfer [cytoplasm] + KLMA_10598_misf_G5 [endoplasmic reticulum] => 8 Ubiquitin [cytoplasm] + KLMA 10598 misf G6 [cytoplasm]

7596. KLMA 10598 mature GLER COPI formation Arf1p Gea1p Gea2p Rer1p Erd2p Cop1p Sec26p Sec27p Sec21p Ret2p Sec28p Ret3p
   2 H2O [cytoplasm] + 2 GTP [cytoplasm] + KLMA 10598 mature[Golgi] [Golgi] => 2 H+ [cytoplasm] + 2 phosphate [cytoplasm] + 2 GDP [cytoplasm] + KLMA 10598 mature COPI G1 [cytoplasm]

7597. KLMA 10598 mature GLER COPI uncoating and fission Rer1p Ret2p Cop1p Sec27p Sec21p Bet1p
   KLMA 10598 mature COPI G1 [cytoplasm] => KLMA_10598_mature [endoplasmic reticulum]

7598. KLMA_10599 Signal peptidase
   H2O [cytoplasm] + KLMA 10599 translocate 3 [cytoplasm] => KLMA_10599 [endoplasmic reticulum] + KLMA_10599_sp [endoplasmic reticulum]

7599. KLMA_10599_OG_EROG_Pmt2p_Pmt5p_Pmt1p_Pmt6p_Pmt4p_Pmt3p_complex ER O-glycosylation
   dolichyl D-mannosyl phosphate [endoplasmic reticulum] + KLMA_10599 [endoplasmic reticulum] => dolichyl phosphate[endoplasmic reticulum] + KLMA_10599_OG_M1 [endoplasmic reticulum]

7600. KLMA_10599_export sp to cytosol
   KLMA_10599_sp [endoplasmic reticulum] => KLMA 10599 sp [cytoplasm]

7601. KLMA 10599 OG M1 M9 ERADM sec Sbh1p Sss1p Ssh1p Cdc48p Ubx2p Ufd1p Npl4p complex
   8 Ubiquitin for Transfer [cytoplasm] + KLMA_10599_OG_M1_M9_misf_G5 [endoplasmic reticulum] => 8 Ubiquitin [cytoplasm] + KLMA 10599 OG M1 M9 misf G6 [cytoplasm]

7602. KLMA 10599 OG M1 M9 ERAD sec Dsk2p Rad23p Png1p Uba1p complex
   KLMA 10599 OG M1 M9 misf G6 [cytoplasm] => 6 N-acetyl-alpha-D-glucosamine 1-phosphate [cytoplasm] + 22 D-mannose [endoplasmic reticulum] + KLMA 10599 misfolding [cytoplasm]

7603. KLMA 10599 OG M1 M8 GNG G4 GOG G2 mature GLER COPI formation Arf1p Gea1p Gea2p Rer1p Erd2p Cop1p Sec26p Sec27p Sec21p Ret2p Sec28p Ret3p
   2 H2O [cytoplasm] + 2 GTP [cytoplasm] + KLMA 10599 OG M1 M8 GNG G4 GOG G2 mature[Golgi] [Golgi] => 2 H+ [cytoplasm] + 2 phosphate [cytoplasm] + 2 GDP [cytoplasm] + KLMA 10599 OG M1 M8 GNG G4 GOG G2 mature COPI G1 [cytoplasm]

7604. KLMA 10599 OG M1 M8 GNG G4 GOG G2 mature GLER COPI uncoating and fission Rer1p Ret2p Cop1p Sec27p Sec21p Bet1p
   KLMA 10599 OG M1 M8 GNG G4 GOG G2 mature COPI G1 [cytoplasm] => KLMA_10599_mature [endoplasmic reticulum]

7605. Importing KLMA_10621 into m
   KLMA 10621 peptide [cytoplasm] => KLMA 10621 peptide [mitochondrion]

7606. export KLMA_10621 subunit from m
   KLMA 10621 subunit [mitochondrion] => KLMA 10621 subunit [cytoplasm]

7607. Importing KLMA_10626 into m
   KLMA 10626 peptide [cytoplasm] => KLMA 10626 peptide [mitochondrion]

7608. export KLMA_10626 subunit from m
   KLMA 10626 subunit [mitochondrion] => KLMA 10626 subunit [cytoplasm]

7609. KLMA_10635 Signal peptidase
   H2O [cytoplasm] + KLMA 10635 translocate 3 [cytoplasm] => KLMA_10635 [endoplasmic reticulum] + KLMA_10635_sp [endoplasmic reticulum]

7610. KLMA_10635_export sp to cytosol
   KLMA_10635_sp [endoplasmic reticulum] => KLMA 10635 sp [cytoplasm]

7611. KLMA_10635_M9_Survaliancecplx formation of misfoled protein_Yos9p_Hrd1p_Hrd3p
   8 Ubiquitin for Transfer [cytoplasm] + KLMA_10635_M9_misf_G5 [endoplasmic reticulum] => 8 Ubiquitin [cytoplasm] + KLMA 10635 M9 misf G6 [cytoplasm]

7612. KLMA 10635 M9 ERAD sec Dsk2p Rad23p Png1p Uba1p complex
   KLMA 10635 M9 misf G6 [cytoplasm] => 6 N-acetyl-alpha-D-glucosamine 1-phosphate [cytoplasm] + 21 D-mannose [endoplasmic reticulum] + KLMA 10635 misfolding [cytoplasm]

7613. KLMA 10635 M8 GNG G4 mature LDSV Arf1p Sec3p Sec5p Sec6p Sec8p Sec10p Sec15p Exo70p Exo84p Sec4p Chc1p Clc1p
   H2O [cytoplasm] + GTP [cytoplasm] + KLMA 10635 M8 GNG G4 mature[Golgi] [Golgi] => H+ [cytoplasm] + phosphate [cytoplasm] + GDP [cytoplasm] + KLMA_10635_folding [cell envelope]

7614. r_1310_1_fwd_complex_formation
   KLMA_10635_folding [cell envelope] => r 1310 1 fwd complex [cytoplasm]

7615. r_1310_1_rvs_complex_formation
   KLMA_10635_folding [cell envelope] => r 1310 1 rvs complex [cytoplasm]

7616. r_1360_1_fwd_complex_formation
   KLMA_10635_folding [cell envelope] => r 1360 1 fwd complex [cytoplasm]

7617. r_1360_1_rvs_complex_formation
   KLMA_10635_folding [cell envelope] => r 1360 1 rvs complex [cytoplasm]

7618. r_1478_2_fwd_complex_formation
   KLMA_10635_folding [cell envelope] => r 1478 2 fwd complex [cytoplasm]

7619. r_1478_2_rvs_complex_formation
   KLMA_10635_folding [cell envelope] => r 1478 2 rvs complex [cytoplasm]

7620. Importing KLMA_10640 into p
   KLMA 10640 peptide [cytoplasm] => KLMA 10640 peptide [peroxisome]

7621. export KLMA_10640 subunit from p
   KLMA 10640 subunit [peroxisome] => KLMA 10640 subunit [cytoplasm]

7622. KLMA_10649 Signal peptidase
   H2O [cytoplasm] + KLMA 10649 translocate 3 [cytoplasm] => KLMA_10649 [endoplasmic reticulum] + KLMA_10649_sp [endoplasmic reticulum]

7623. KLMA_10649_export sp to cytosol
   KLMA_10649_sp [endoplasmic reticulum] => KLMA 10649 sp [cytoplasm]

7624. KLMA_10649_M9_Survaliancecplx formation of misfoled protein_Yos9p_Hrd1p_Hrd3p
   8 Ubiquitin for Transfer [cytoplasm] + KLMA_10649_M9_misf_G5 [endoplasmic reticulum] => 8 Ubiquitin [cytoplasm] + KLMA 10649 M9 misf G6 [cytoplasm]

7625. KLMA 10649 M9 ERAD sec Dsk2p Rad23p Png1p Uba1p complex
   KLMA 10649 M9 misf G6 [cytoplasm] => 12 N-acetyl-alpha-D-glucosamine 1-phosphate [cytoplasm] + 42 D-mannose [endoplasmic reticulum] + KLMA 10649 misfolding [cytoplasm]

7626. KLMA 10649 M8 GNG G4 mature transportFromGolgiToOthercompartment
   KLMA 10649 M8 GNG G4 mature[Golgi] [Golgi] => KLMA 10649 folding [mitochondrion]

7627. r_0123_1_complex_formation
   KLMA 10649 folding [mitochondrion] => r 0123 1 complex [cytoplasm]

7628. KLMA_10653_Post_translation_PSTA_sec_BIP_NEFS_complex
   37 ATP [cytoplasm] + 37 H2O [cytoplasm] + KLMA 10653 translocate 3 [cytoplasm] => 37 H+ [cytoplasm] + 37 ADP [cytoplasm] + 37 phosphate [cytoplasm] + KLMA_10653 [endoplasmic reticulum]

7629. KLMA_10653_Survaliancecplx formation of misfoled protein_Yos9p_Hrd1p_Hrd3p
   8 Ubiquitin for Transfer [cytoplasm] + KLMA_10653_misf_G5 [endoplasmic reticulum] => 8 Ubiquitin [cytoplasm] + KLMA 10653 misf G6 [cytoplasm]

7630. KLMA 10653 mature LDSV Arf1p Sec3p Sec5p Sec6p Sec8p Sec10p Sec15p Exo70p Exo84p Sec4p Chc1p Clc1p
   H2O [cytoplasm] + GTP [cytoplasm] + KLMA 10653 mature[Golgi] [Golgi] => H+ [cytoplasm] + phosphate [cytoplasm] + GDP [cytoplasm] + KLMA_10653_folding [cell envelope]

7631. r_1220_5_complex_formation
   KLMA_10653_folding [cell envelope] => r 1220 5 complex [cytoplasm]

7632. r_1221_4_complex_formation
   KLMA_10653_folding [cell envelope] => r 1221 4 complex [cytoplasm]

7633. r_1224_4_complex_formation
   KLMA_10653_folding [cell envelope] => r 1224 4 complex [cytoplasm]

7634. r_1226_4_complex_formation
   KLMA_10653_folding [cell envelope] => r 1226 4 complex [cytoplasm]

7635. r_1233_4_complex_formation
   KLMA_10653_folding [cell envelope] => r 1233 4 complex [cytoplasm]

7636. r_1235_4_complex_formation
   KLMA_10653_folding [cell envelope] => r 1235 4 complex [cytoplasm]

7637. r_1237_4_complex_formation
   KLMA_10653_folding [cell envelope] => r 1237 4 complex [cytoplasm]

7638. r_1238_5_complex_formation
   KLMA_10653_folding [cell envelope] => r 1238 5 complex [cytoplasm]

7639. r_1239_4_complex_formation
   KLMA_10653_folding [cell envelope] => r 1239 4 complex [cytoplasm]

7640. r_1243_7_complex_formation
   KLMA_10653_folding [cell envelope] => r 1243 7 complex [cytoplasm]

7641. r_1244_5_complex_formation
   KLMA_10653_folding [cell envelope] => r 1244 5 complex [cytoplasm]

7642. r_1245_4_complex_formation
   KLMA_10653_folding [cell envelope] => r 1245 4 complex [cytoplasm]

7643. r_1246_5_complex_formation
   KLMA_10653_folding [cell envelope] => r 1246 5 complex [cytoplasm]

7644. r_1247_4_complex_formation
   KLMA_10653_folding [cell envelope] => r 1247 4 complex [cytoplasm]

7645. r_1248_8_complex_formation
   KLMA_10653_folding [cell envelope] => r 1248 8 complex [cytoplasm]

7646. r_1249_4_complex_formation
   KLMA_10653_folding [cell envelope] => r 1249 4 complex [cytoplasm]

7647. r_1250_5_complex_formation
   KLMA_10653_folding [cell envelope] => r 1250 5 complex [cytoplasm]

7648. r_1251_4_complex_formation
   KLMA_10653_folding [cell envelope] => r 1251 4 complex [cytoplasm]

7649. r_1252_5_complex_formation
   KLMA_10653_folding [cell envelope] => r 1252 5 complex [cytoplasm]

7650. r_1253_4_complex_formation
   KLMA_10653_folding [cell envelope] => r 1253 4 complex [cytoplasm]

7651. r_1254_5_complex_formation
   KLMA_10653_folding [cell envelope] => r 1254 5 complex [cytoplasm]

7652. r_1255_4_complex_formation
   KLMA_10653_folding [cell envelope] => r 1255 4 complex [cytoplasm]

7653. r_1256_8_complex_formation
   KLMA_10653_folding [cell envelope] => r 1256 8 complex [cytoplasm]

7654. r_1257_4_complex_formation
   KLMA_10653_folding [cell envelope] => r 1257 4 complex [cytoplasm]

7655. r_1258_5_complex_formation
   KLMA_10653_folding [cell envelope] => r 1258 5 complex [cytoplasm]

7656. r_1259_4_complex_formation
   KLMA_10653_folding [cell envelope] => r 1259 4 complex [cytoplasm]

7657. r_1260_8_complex_formation
   KLMA_10653_folding [cell envelope] => r 1260 8 complex [cytoplasm]

7658. r_1261_4_complex_formation
   KLMA_10653_folding [cell envelope] => r 1261 4 complex [cytoplasm]

7659. r_1262_5_complex_formation
   KLMA_10653_folding [cell envelope] => r 1262 5 complex [cytoplasm]

7660. r_1263_4_complex_formation
   KLMA_10653_folding [cell envelope] => r 1263 4 complex [cytoplasm]

7661. r_1264_5_complex_formation
   KLMA_10653_folding [cell envelope] => r 1264 5 complex [cytoplasm]

7662. r_1265_4_complex_formation
   KLMA_10653_folding [cell envelope] => r 1265 4 complex [cytoplasm]

7663. r_1266_5_complex_formation
   KLMA_10653_folding [cell envelope] => r 1266 5 complex [cytoplasm]

7664. r_1267_4_complex_formation
   KLMA_10653_folding [cell envelope] => r 1267 4 complex [cytoplasm]

7665. r_1268_5_complex_formation
   KLMA_10653_folding [cell envelope] => r 1268 5 complex [cytoplasm]

7666. r_1269_4_complex_formation
   KLMA_10653_folding [cell envelope] => r 1269 4 complex [cytoplasm]

7667. r_1270_5_complex_formation
   KLMA_10653_folding [cell envelope] => r 1270 5 complex [cytoplasm]

7668. r_1271_4_complex_formation
   KLMA_10653_folding [cell envelope] => r 1271 4 complex [cytoplasm]

7669. r_1272_5_complex_formation
   KLMA_10653_folding [cell envelope] => r 1272 5 complex [cytoplasm]

7670. r_1273_4_complex_formation
   KLMA_10653_folding [cell envelope] => r 1273 4 complex [cytoplasm]

7671. r_1274_5_complex_formation
   KLMA_10653_folding [cell envelope] => r 1274 5 complex [cytoplasm]

7672. r_1275_4_complex_formation
   KLMA_10653_folding [cell envelope] => r 1275 4 complex [cytoplasm]

7673. r_1282_5_complex_formation
   KLMA_10653_folding [cell envelope] => r 1282 5 complex [cytoplasm]

7674. r_1283_4_complex_formation
   KLMA_10653_folding [cell envelope] => r 1283 4 complex [cytoplasm]

7675. r_1284_5_complex_formation
   KLMA_10653_folding [cell envelope] => r 1284 5 complex [cytoplasm]

7676. r_1285_4_complex_formation
   KLMA_10653_folding [cell envelope] => r 1285 4 complex [cytoplasm]

7677. r_1293_4_complex_formation
   KLMA_10653_folding [cell envelope] => r 1293 4 complex [cytoplasm]

7678. r_1294_5_complex_formation
   KLMA_10653_folding [cell envelope] => r 1294 5 complex [cytoplasm]

7679. r_1295_4_complex_formation
   KLMA_10653_folding [cell envelope] => r 1295 4 complex [cytoplasm]

7680. r_1297_7_complex_formation
   KLMA_10653_folding [cell envelope] => r 1297 7 complex [cytoplasm]

7681. KLMA_10654_Post_translation_PSTA_sec_BIP_NEFS_complex
   16 ATP [cytoplasm] + 16 H2O [cytoplasm] + KLMA 10654 translocate 3 [cytoplasm] => 16 H+ [cytoplasm] + 16 ADP [cytoplasm] + 16 phosphate [cytoplasm] + KLMA_10654 [endoplasmic reticulum]

7682. KLMA_10654_Survaliancecplx formation of misfoled protein_Yos9p_Hrd1p_Hrd3p
   8 Ubiquitin for Transfer [cytoplasm] + KLMA_10654_misf_G5 [endoplasmic reticulum] => 8 Ubiquitin [cytoplasm] + KLMA 10654 misf G6 [cytoplasm]

7683. KLMA 10654 mature LDSV Arf1p Sec3p Sec5p Sec6p Sec8p Sec10p Sec15p Exo70p Exo84p Sec4p Chc1p Clc1p
   H2O [cytoplasm] + GTP [cytoplasm] + KLMA 10654 mature[Golgi] [Golgi] => H+ [cytoplasm] + phosphate [cytoplasm] + GDP [cytoplasm] + KLMA_10654_folding [cell envelope]

7684. r_1394_5_fwd_complex_formation
   KLMA_10654_folding [cell envelope] => r 1394 5 fwd complex [cytoplasm]

7685. r_1394_5_rvs_complex_formation
   KLMA_10654_folding [cell envelope] => r 1394 5 rvs complex [cytoplasm]

7686. r_1396_2_complex_formation
   KLMA_10654_folding [cell envelope] => r 1396 2 complex [cytoplasm]

7687. r_1404_2_complex_formation
   KLMA_10654_folding [cell envelope] => r 1404 2 complex [cytoplasm]

7688. KLMA_10655_Post_translation_PSTA_sec_BIP_NEFS_complex
   39 ATP [cytoplasm] + 39 H2O [cytoplasm] + KLMA 10655 translocate 3 [cytoplasm] => 39 H+ [cytoplasm] + 39 ADP [cytoplasm] + 39 phosphate [cytoplasm] + KLMA_10655 [endoplasmic reticulum]

7689. KLMA_10655_Survaliancecplx formation of misfoled protein_Yos9p_Hrd1p_Hrd3p
   8 Ubiquitin for Transfer [cytoplasm] + KLMA_10655_misf_G5 [endoplasmic reticulum] => 8 Ubiquitin [cytoplasm] + KLMA 10655 misf G6 [cytoplasm]

7690. KLMA 10655 mature LDSV Arf1p Sec3p Sec5p Sec6p Sec8p Sec10p Sec15p Exo70p Exo84p Sec4p Chc1p Clc1p
   H2O [cytoplasm] + GTP [cytoplasm] + KLMA 10655 mature[Golgi] [Golgi] => H+ [cytoplasm] + phosphate [cytoplasm] + GDP [cytoplasm] + KLMA_10655_folding [cell envelope]

7691. r_1220_2_complex_formation
   KLMA_10655_folding [cell envelope] => r 1220 2 complex [cytoplasm]

7692. r_1221_1_complex_formation
   KLMA_10655_folding [cell envelope] => r 1221 1 complex [cytoplasm]

7693. r_1224_1_complex_formation
   KLMA_10655_folding [cell envelope] => r 1224 1 complex [cytoplasm]

7694. r_1226_1_complex_formation
   KLMA_10655_folding [cell envelope] => r 1226 1 complex [cytoplasm]

7695. r_1233_1_complex_formation
   KLMA_10655_folding [cell envelope] => r 1233 1 complex [cytoplasm]

7696. r_1235_1_complex_formation
   KLMA_10655_folding [cell envelope] => r 1235 1 complex [cytoplasm]

7697. r_1237_1_complex_formation
   KLMA_10655_folding [cell envelope] => r 1237 1 complex [cytoplasm]

7698. r_1238_2_complex_formation
   KLMA_10655_folding [cell envelope] => r 1238 2 complex [cytoplasm]

7699. r_1239_1_complex_formation
   KLMA_10655_folding [cell envelope] => r 1239 1 complex [cytoplasm]

7700. r_1243_2_complex_formation
   KLMA_10655_folding [cell envelope] => r 1243 2 complex [cytoplasm]

7701. r_1244_2_complex_formation
   KLMA_10655_folding [cell envelope] => r 1244 2 complex [cytoplasm]

7702. r_1245_1_complex_formation
   KLMA_10655_folding [cell envelope] => r 1245 1 complex [cytoplasm]

7703. r_1246_2_complex_formation
   KLMA_10655_folding [cell envelope] => r 1246 2 complex [cytoplasm]

7704. r_1247_1_complex_formation
   KLMA_10655_folding [cell envelope] => r 1247 1 complex [cytoplasm]

7705. r_1248_2_complex_formation
   KLMA_10655_folding [cell envelope] => r 1248 2 complex [cytoplasm]

7706. r_1249_1_complex_formation
   KLMA_10655_folding [cell envelope] => r 1249 1 complex [cytoplasm]

7707. r_1250_2_complex_formation
   KLMA_10655_folding [cell envelope] => r 1250 2 complex [cytoplasm]

7708. r_1251_1_complex_formation
   KLMA_10655_folding [cell envelope] => r 1251 1 complex [cytoplasm]

7709. r_1252_2_complex_formation
   KLMA_10655_folding [cell envelope] => r 1252 2 complex [cytoplasm]

7710. r_1253_1_complex_formation
   KLMA_10655_folding [cell envelope] => r 1253 1 complex [cytoplasm]

7711. r_1254_2_complex_formation
   KLMA_10655_folding [cell envelope] => r 1254 2 complex [cytoplasm]

7712. r_1255_1_complex_formation
   KLMA_10655_folding [cell envelope] => r 1255 1 complex [cytoplasm]

7713. r_1256_3_complex_formation
   KLMA_10655_folding [cell envelope] => r 1256 3 complex [cytoplasm]

7714. r_1257_1_complex_formation
   KLMA_10655_folding [cell envelope] => r 1257 1 complex [cytoplasm]

7715. r_1258_2_complex_formation
   KLMA_10655_folding [cell envelope] => r 1258 2 complex [cytoplasm]

7716. r_1259_1_complex_formation
   KLMA_10655_folding [cell envelope] => r 1259 1 complex [cytoplasm]

7717. r_1260_2_complex_formation
   KLMA_10655_folding [cell envelope] => r 1260 2 complex [cytoplasm]

7718. r_1261_1_complex_formation
   KLMA_10655_folding [cell envelope] => r 1261 1 complex [cytoplasm]

7719. r_1262_2_complex_formation
   KLMA_10655_folding [cell envelope] => r 1262 2 complex [cytoplasm]

7720. r_1263_1_complex_formation
   KLMA_10655_folding [cell envelope] => r 1263 1 complex [cytoplasm]

7721. r_1264_2_complex_formation
   KLMA_10655_folding [cell envelope] => r 1264 2 complex [cytoplasm]

7722. r_1265_1_complex_formation
   KLMA_10655_folding [cell envelope] => r 1265 1 complex [cytoplasm]

7723. r_1266_2_complex_formation
   KLMA_10655_folding [cell envelope] => r 1266 2 complex [cytoplasm]

7724. r_1267_1_complex_formation
   KLMA_10655_folding [cell envelope] => r 1267 1 complex [cytoplasm]

7725. r_1268_2_complex_formation
   KLMA_10655_folding [cell envelope] => r 1268 2 complex [cytoplasm]

7726. r_1269_1_complex_formation
   KLMA_10655_folding [cell envelope] => r 1269 1 complex [cytoplasm]

7727. r_1270_2_complex_formation
   KLMA_10655_folding [cell envelope] => r 1270 2 complex [cytoplasm]

7728. r_1271_1_complex_formation
   KLMA_10655_folding [cell envelope] => r 1271 1 complex [cytoplasm]

7729. r_1272_2_complex_formation
   KLMA_10655_folding [cell envelope] => r 1272 2 complex [cytoplasm]

7730. r_1273_1_complex_formation
   KLMA_10655_folding [cell envelope] => r 1273 1 complex [cytoplasm]

7731. r_1274_2_complex_formation
   KLMA_10655_folding [cell envelope] => r 1274 2 complex [cytoplasm]

7732. r_1275_1_complex_formation
   KLMA_10655_folding [cell envelope] => r 1275 1 complex [cytoplasm]

7733. r_1282_2_complex_formation
   KLMA_10655_folding [cell envelope] => r 1282 2 complex [cytoplasm]

7734. r_1283_1_complex_formation
   KLMA_10655_folding [cell envelope] => r 1283 1 complex [cytoplasm]

7735. r_1284_2_complex_formation
   KLMA_10655_folding [cell envelope] => r 1284 2 complex [cytoplasm]

7736. r_1285_1_complex_formation
   KLMA_10655_folding [cell envelope] => r 1285 1 complex [cytoplasm]

7737. r_1293_1_complex_formation
   KLMA_10655_folding [cell envelope] => r 1293 1 complex [cytoplasm]

7738. r_1294_2_complex_formation
   KLMA_10655_folding [cell envelope] => r 1294 2 complex [cytoplasm]

7739. r_1295_1_complex_formation
   KLMA_10655_folding [cell envelope] => r 1295 1 complex [cytoplasm]

7740. r_1297_2_complex_formation
   KLMA_10655_folding [cell envelope] => r 1297 2 complex [cytoplasm]

7741. KLMA_10656 Signal peptidase
   H2O [cytoplasm] + KLMA 10656 translocate 3 [cytoplasm] => KLMA_10656 [endoplasmic reticulum] + KLMA_10656_sp [endoplasmic reticulum]

7742. KLMA_10656_export sp to cytosol
   KLMA_10656_sp [endoplasmic reticulum] => KLMA 10656 sp [cytoplasm]

7743. KLMA_10656_M9_Survaliancecplx formation of misfoled protein_Yos9p_Hrd1p_Hrd3p
   8 Ubiquitin for Transfer [cytoplasm] + KLMA_10656_M9_misf_G5 [endoplasmic reticulum] => 8 Ubiquitin [cytoplasm] + KLMA 10656 M9 misf G6 [cytoplasm]

7744. KLMA 10656 M9 ERAD sec Dsk2p Rad23p Png1p Uba1p complex
   KLMA 10656 M9 misf G6 [cytoplasm] => 18 N-acetyl-alpha-D-glucosamine 1-phosphate [cytoplasm] + 63 D-mannose [endoplasmic reticulum] + KLMA 10656 misfolding [cytoplasm]

7745. KLMA 10656 M8 GNG G4 mature LDSV Arf1p Sec3p Sec5p Sec6p Sec8p Sec10p Sec15p Exo70p Exo84p Sec4p Chc1p Clc1p
   H2O [cytoplasm] + GTP [cytoplasm] + KLMA 10656 M8 GNG G4 mature[Golgi] [Golgi] => H+ [cytoplasm] + phosphate [cytoplasm] + GDP [cytoplasm] + KLMA_10656_folding [cell envelope]

7746. r_0121_3_complex_formation
   KLMA_10656_folding [cell envelope] => r 0121 3 complex [cytoplasm]

7747. KLMA_10658 Signal peptidase
   H2O [cytoplasm] + KLMA 10658 translocate 3 [cytoplasm] => KLMA_10658 [endoplasmic reticulum] + KLMA_10658_sp [endoplasmic reticulum]

7748. KLMA_10658_OG_EROG_Pmt2p_Pmt5p_Pmt1p_Pmt6p_Pmt4p_Pmt3p_complex ER O-glycosylation
   2 dolichyl D-mannosyl phosphate [endoplasmic reticulum] + KLMA_10658 [endoplasmic reticulum] => 2 dolichyl phosphate[endoplasmic reticulum] + KLMA_10658_OG_M1 [endoplasmic reticulum]

7749. KLMA_10658_export sp to cytosol
   KLMA_10658_sp [endoplasmic reticulum] => KLMA 10658 sp [cytoplasm]

7750. KLMA_10658_OG_M1_M9_Survaliancecplx formation of misfoled protein_Yos9p_Hrd1p_Hrd3p
   8 Ubiquitin for Transfer [cytoplasm] + KLMA_10658_OG_M1_M9_misf_G5 [endoplasmic reticulum] => 8 Ubiquitin [cytoplasm] + KLMA 10658 OG M1 M9 misf G6 [cytoplasm]

7751. KLMA 10658 OG M1 M9 ERAD sec Dsk2p Rad23p Png1p Uba1p complex
   KLMA 10658 OG M1 M9 misf G6 [cytoplasm] => 2 N-acetyl-alpha-D-glucosamine 1-phosphate [cytoplasm] + 9 D-mannose [endoplasmic reticulum] + KLMA 10658 misfolding [cytoplasm]

7752. KLMA 10658 OG M1 M8 GNG G4 GOG G2 mature LDSV Arf1p Sec3p Sec5p Sec6p Sec8p Sec10p Sec15p Exo70p Exo84p Sec4p Chc1p Clc1p
   H2O [cytoplasm] + GTP [cytoplasm] + KLMA 10658 OG M1 M8 GNG G4 GOG G2 mature[Golgi] [Golgi] => H+ [cytoplasm] + phosphate [cytoplasm] + GDP [cytoplasm] + KLMA_10658_folding [cell envelope]

7753. r_0121_2_complex_formation
   KLMA_10658_folding [cell envelope] => r 0121 2 complex [cytoplasm]

7754. KLMA_10678_Post_translation_PSTA_sec_BIP_NEFS_complex
   34 ATP [cytoplasm] + 34 H2O [cytoplasm] + KLMA 10678 translocate 3 [cytoplasm] => 34 H+ [cytoplasm] + 34 ADP [cytoplasm] + 34 phosphate [cytoplasm] + KLMA_10678 [endoplasmic reticulum]

7755. KLMA_10678_Survaliancecplx formation of misfoled protein_Yos9p_Hrd1p_Hrd3p
   8 Ubiquitin for Transfer [cytoplasm] + KLMA_10678_misf_G5 [endoplasmic reticulum] => 8 Ubiquitin [cytoplasm] + KLMA 10678 misf G6 [cytoplasm]

7756. KLMA 10678 mature LDSV Arf1p Sec3p Sec5p Sec6p Sec8p Sec10p Sec15p Exo70p Exo84p Sec4p Chc1p Clc1p
   H2O [cytoplasm] + GTP [cytoplasm] + KLMA 10678 mature[Golgi] [Golgi] => H+ [cytoplasm] + phosphate [cytoplasm] + GDP [cytoplasm] + KLMA_10678_folding [cell envelope]

7757. r_1243_1_complex_formation
   KLMA_10678_folding [cell envelope] => r 1243 1 complex [cytoplasm]

7758. r_1256_2_complex_formation
   KLMA_10678_folding [cell envelope] => r 1256 2 complex [cytoplasm]

7759. r_1297_1_complex_formation
   KLMA_10678_folding [cell envelope] => r 1297 1 complex [cytoplasm]

7760. KLMA_10684 Signal peptidase
   H2O [cytoplasm] + KLMA 10684 translocate 3 [cytoplasm] => KLMA_10684 [endoplasmic reticulum] + KLMA_10684_sp [endoplasmic reticulum]

7761. KLMA_10684_export sp to cytosol
   KLMA_10684_sp [endoplasmic reticulum] => KLMA 10684 sp [cytoplasm]

7762. KLMA_10684_M9_Survaliancecplx formation of misfoled protein_Yos9p_Hrd1p_Hrd3p
   8 Ubiquitin for Transfer [cytoplasm] + KLMA_10684_M9_misf_G5 [endoplasmic reticulum] => 8 Ubiquitin [cytoplasm] + KLMA 10684 M9 misf G6 [cytoplasm]

7763. KLMA 10684 M9 ERAD sec Dsk2p Rad23p Png1p Uba1p complex
   KLMA 10684 M9 misf G6 [cytoplasm] => 6 N-acetyl-alpha-D-glucosamine 1-phosphate [cytoplasm] + 21 D-mannose [endoplasmic reticulum] + KLMA 10684 misfolding [cytoplasm]

7764. KLMA 10684 M8 GNG G4 mature LDSV Arf1p Sec3p Sec5p Sec6p Sec8p Sec10p Sec15p Exo70p Exo84p Sec4p Chc1p Clc1p
   H2O [cytoplasm] + GTP [cytoplasm] + KLMA 10684 M8 GNG G4 mature[Golgi] [Golgi] => H+ [cytoplasm] + phosphate [cytoplasm] + GDP [cytoplasm] + KLMA_10684_folding [cell envelope]

7765. r_1333_2_complex_formation
   KLMA_10684_folding [cell envelope] => r 1333 2 complex [cytoplasm]

7766. r_1399_2_complex_formation
   KLMA_10684_folding [cell envelope] => r 1399 2 complex [cytoplasm]

7767. KLMA_10689_Post_translation_PSTB_sec_Get1_Get2_complex
   KLMA 10689 translocate 2 [cytoplasm] => KLMA_10689 [endoplasmic reticulum]

7768. KLMA_10689_GPI_G6_M9_Survaliancecplx formation of misfoled protein_Yos9p_Hrd1p_Hrd3p
   8 Ubiquitin for Transfer [cytoplasm] + KLMA_10689_GPI_G6_M9_misf_G5 [endoplasmic reticulum] => 8 Ubiquitin [cytoplasm] + KLMA 10689 GPI G6 M9 misf G6 [cytoplasm]

7769. KLMA 10689 GPI G6 M9 ERAD sec Dsk2p Rad23p Png1p Uba1p complex
   KLMA 10689 GPI G6 M9 misf G6 [cytoplasm] => 2 N-acetyl-alpha-D-glucosamine 1-phosphate [cytoplasm] + 7 D-mannose [endoplasmic reticulum] + KLMA 10689 misfolding [cytoplasm]

7770. KLMA 10689 GPI G6 M8 GNG G4 mature LDSV Arf1p Sec3p Sec5p Sec6p Sec8p Sec10p Sec15p Exo70p Exo84p Sec4p Chc1p Clc1p
   H2O [cytoplasm] + GTP [cytoplasm] + KLMA 10689 GPI G6 M8 GNG G4 mature[Golgi] [Golgi] => H+ [cytoplasm] + phosphate [cytoplasm] + GDP [cytoplasm] + KLMA_10689_folding [cell envelope]

7771. r_1567_2_complex_formation
   KLMA_10689_folding [cell envelope] => r 1567 2 complex [cytoplasm]

7772. r_1627_2_complex_formation
   KLMA_10689_folding [cell envelope] => r 1627 2 complex [cytoplasm]

7773. r_1645_2_complex_formation
   KLMA_10689_folding [cell envelope] => r 1645 2 complex [cytoplasm]

7774. r_1652_2_complex_formation
   KLMA_10689_folding [cell envelope] => r 1652 2 complex [cytoplasm]

7775. r_1656_2_complex_formation
   KLMA_10689_folding [cell envelope] => r 1656 2 complex [cytoplasm]

7776. r_1680_2_complex_formation
   KLMA_10689_folding [cell envelope] => r 1680 2 complex [cytoplasm]

7777. Importing KLMA_10692 into m
   KLMA 10692 peptide [cytoplasm] => KLMA 10692 peptide [mitochondrion]

7778. export KLMA_10692 subunit from m
   KLMA 10692 subunit [mitochondrion] => KLMA 10692 subunit [cytoplasm]

7779. Importing KLMA_10695 into m
   KLMA 10695 peptide [cytoplasm] => KLMA 10695 peptide [mitochondrion]

7780. export KLMA_10695 subunit from m
   KLMA 10695 subunit [mitochondrion] => KLMA 10695 subunit [cytoplasm]

7781. KLMA_10707 Signal peptidase
   H2O [cytoplasm] + KLMA 10707 translocate 3 [cytoplasm] => KLMA_10707 [endoplasmic reticulum] + KLMA_10707_sp [endoplasmic reticulum]

7782. KLMA_10707_OG_EROG_Pmt2p_Pmt5p_Pmt1p_Pmt6p_Pmt4p_Pmt3p_complex ER O-glycosylation
   dolichyl D-mannosyl phosphate [endoplasmic reticulum] + KLMA_10707 [endoplasmic reticulum] => dolichyl phosphate[endoplasmic reticulum] + KLMA_10707_OG_M1 [endoplasmic reticulum]

7783. KLMA_10707_export sp to cytosol
   KLMA_10707_sp [endoplasmic reticulum] => KLMA 10707 sp [cytoplasm]

7784. KLMA 10707 OG M1 ERADM sec Sbh1p Sss1p Ssh1p Cdc48p Ubx2p Ufd1p Npl4p complex
   8 Ubiquitin for Transfer [cytoplasm] + KLMA_10707_OG_M1_misf_G5 [endoplasmic reticulum] => 8 Ubiquitin [cytoplasm] + KLMA 10707 OG M1 misf G6 [cytoplasm]

7785. KLMA 10707 OG M1 ERAD sec Dsk2p Rad23p Png1p Uba1p complex
   KLMA 10707 OG M1 misf G6 [cytoplasm] => D-mannose [endoplasmic reticulum] + KLMA 10707 misfolding [cytoplasm]

7786. KLMA 10707 OG M1 GOG G2 mature GLER COPI formation Arf1p Gea1p Gea2p Rer1p Erd2p Cop1p Sec26p Sec27p Sec21p Ret2p Sec28p Ret3p
   2 H2O [cytoplasm] + 2 GTP [cytoplasm] + KLMA 10707 OG M1 GOG G2 mature[Golgi] [Golgi] => 2 H+ [cytoplasm] + 2 phosphate [cytoplasm] + 2 GDP [cytoplasm] + KLMA 10707 OG M1 GOG G2 mature COPI G1 [cytoplasm]

7787. KLMA 10707 OG M1 GOG G2 mature GLER COPI uncoating and fission Rer1p Ret2p Cop1p Sec27p Sec21p Bet1p
   KLMA 10707 OG M1 GOG G2 mature COPI G1 [cytoplasm] => KLMA_10707_mature [endoplasmic reticulum]

7788. KLMA_10710 Signal peptidase
   H2O [cytoplasm] + KLMA 10710 translocate 3 [cytoplasm] => KLMA_10710 [endoplasmic reticulum] + KLMA_10710_sp [endoplasmic reticulum]

7789. KLMA_10710_export sp to cytosol
   KLMA_10710_sp [endoplasmic reticulum] => KLMA 10710 sp [cytoplasm]

7790. KLMA 10710 M9 ERADM sec Sbh1p Sss1p Ssh1p Cdc48p Ubx2p Ufd1p Npl4p complex
   8 Ubiquitin for Transfer [cytoplasm] + KLMA_10710_M9_misf_G5 [endoplasmic reticulum] => 8 Ubiquitin [cytoplasm] + KLMA 10710 M9 misf G6 [cytoplasm]

7791. KLMA 10710 M9 ERAD sec Dsk2p Rad23p Png1p Uba1p complex
   KLMA 10710 M9 misf G6 [cytoplasm] => 10 N-acetyl-alpha-D-glucosamine 1-phosphate [cytoplasm] + 35 D-mannose [endoplasmic reticulum] + KLMA 10710 misfolding [cytoplasm]

7792. KLMA 10710 M8 GNG G4 mature GLER COPI formation Arf1p Gea1p Gea2p Rer1p Erd2p Cop1p Sec26p Sec27p Sec21p Ret2p Sec28p Ret3p
   2 H2O [cytoplasm] + 2 GTP [cytoplasm] + KLMA 10710 M8 GNG G4 mature[Golgi] [Golgi] => 2 H+ [cytoplasm] + 2 phosphate [cytoplasm] + 2 GDP [cytoplasm] + KLMA 10710 M8 GNG G4 mature COPI G1 [cytoplasm]

7793. KLMA 10710 M8 GNG G4 mature GLER COPI uncoating and fission Rer1p Ret2p Cop1p Sec27p Sec21p Bet1p
   KLMA 10710 M8 GNG G4 mature COPI G1 [cytoplasm] => KLMA_10710_mature [endoplasmic reticulum]

7794. Importing KLMA_10712 into m
   KLMA 10712 peptide [cytoplasm] => KLMA 10712 peptide [mitochondrion]

7795. export KLMA_10712 subunit from m
   KLMA 10712 subunit [mitochondrion] => KLMA 10712 subunit [cytoplasm]

7796. KLMA_10717 Signal peptidase
   H2O [cytoplasm] + KLMA 10717 translocate 3 [cytoplasm] => KLMA_10717 [endoplasmic reticulum] + KLMA_10717_sp [endoplasmic reticulum]

7797. KLMA_10717_export sp to cytosol
   KLMA_10717_sp [endoplasmic reticulum] => KLMA 10717 sp [cytoplasm]

7798. KLMA_10717_Survaliancecplx formation of misfoled protein_Yos9p_Hrd1p_Hrd3p
   8 Ubiquitin for Transfer [cytoplasm] + KLMA_10717_misf_G5 [endoplasmic reticulum] => 8 Ubiquitin [cytoplasm] + KLMA 10717 misf G6 [cytoplasm]

7799. KLMA 10717 mature LDSV Arf1p Sec3p Sec5p Sec6p Sec8p Sec10p Sec15p Exo70p Exo84p Sec4p Chc1p Clc1p
   H2O [cytoplasm] + GTP [cytoplasm] + KLMA 10717 mature[Golgi] [Golgi] => H+ [cytoplasm] + phosphate [cytoplasm] + GDP [cytoplasm] + KLMA_10717_folding [cell envelope]

7800. r_0177_9_complex_formation
   KLMA_10717_folding [cell envelope] => r 0177 9 complex [cytoplasm]

7801. KLMA_10739 Signal peptidase
   H2O [cytoplasm] + KLMA 10739 translocate 3 [cytoplasm] => KLMA_10739 [endoplasmic reticulum] + KLMA_10739_sp [endoplasmic reticulum]

7802. KLMA_10739_export sp to cytosol
   KLMA_10739_sp [endoplasmic reticulum] => KLMA 10739 sp [cytoplasm]

7803. KLMA_10739_Survaliancecplx formation of misfoled protein_Yos9p_Hrd1p_Hrd3p
   8 Ubiquitin for Transfer [cytoplasm] + KLMA_10739_misf_G5 [endoplasmic reticulum] => 8 Ubiquitin [cytoplasm] + KLMA 10739 misf G6 [cytoplasm]

7804. Importing KLMA_10741 into n
   KLMA 10741 peptide [cytoplasm] => KLMA 10741 peptide [nucleus]

7805. export KLMA_10741 subunit from n
   KLMA 10741 subunit [nucleus] => KLMA 10741 subunit [cytoplasm]

7806. KLMA_10762 Signal peptidase
   H2O [cytoplasm] + KLMA 10762 translocate 3 [cytoplasm] => KLMA_10762 [endoplasmic reticulum] + KLMA_10762_sp [endoplasmic reticulum]

7807. KLMA_10762_export sp to cytosol
   KLMA_10762_sp [endoplasmic reticulum] => KLMA 10762 sp [cytoplasm]

7808. KLMA_10762_M9_Survaliancecplx formation of misfoled protein_Yos9p_Hrd1p_Hrd3p
   8 Ubiquitin for Transfer [cytoplasm] + KLMA_10762_M9_misf_G5 [endoplasmic reticulum] => 8 Ubiquitin [cytoplasm] + KLMA 10762 M9 misf G6 [cytoplasm]

7809. KLMA 10762 M9 ERAD sec Dsk2p Rad23p Png1p Uba1p complex
   KLMA 10762 M9 misf G6 [cytoplasm] => 4 N-acetyl-alpha-D-glucosamine 1-phosphate [cytoplasm] + 14 D-mannose [endoplasmic reticulum] + KLMA 10762 misfolding [cytoplasm]

7810. KLMA 10762 M8 GNG G4 mature LDSV Arf1p Sec3p Sec5p Sec6p Sec8p Sec10p Sec15p Exo70p Exo84p Sec4p Chc1p Clc1p
   H2O [cytoplasm] + GTP [cytoplasm] + KLMA 10762 M8 GNG G4 mature[Golgi] [Golgi] => H+ [cytoplasm] + phosphate [cytoplasm] + GDP [cytoplasm] + KLMA_10762_folding [cell envelope]

7811. r_0924_1_fwd_complex_formation
   KLMA_10762_folding [cell envelope] => r 0924 1 fwd complex [cytoplasm]

7812. r_0924_1_rvs_complex_formation
   KLMA_10762_folding [cell envelope] => r 0924 1 rvs complex [cytoplasm]

7813. Importing KLMA_10772 into n
   KLMA 10772 peptide [cytoplasm] => KLMA 10772 peptide [nucleus]

7814. export KLMA_10772 subunit from n
   KLMA 10772 subunit [nucleus] => KLMA 10772 subunit [cytoplasm]

7815. KLMA_10782 Signal peptidase
   H2O [cytoplasm] + KLMA 10782 translocate 3 [cytoplasm] => KLMA_10782 [endoplasmic reticulum] + KLMA_10782_sp [endoplasmic reticulum]

7816. KLMA_10782_OG_EROG_Pmt2p_Pmt5p_Pmt1p_Pmt6p_Pmt4p_Pmt3p_complex ER O-glycosylation
   2 dolichyl D-mannosyl phosphate [endoplasmic reticulum] + KLMA_10782 [endoplasmic reticulum] => 2 dolichyl phosphate[endoplasmic reticulum] + KLMA_10782_OG_M1 [endoplasmic reticulum]

7817. KLMA_10782_export sp to cytosol
   KLMA_10782_sp [endoplasmic reticulum] => KLMA 10782 sp [cytoplasm]

7818. KLMA_10782_OG_M1_Survaliancecplx formation of misfoled protein_Yos9p_Hrd1p_Hrd3p
   8 Ubiquitin for Transfer [cytoplasm] + KLMA_10782_OG_M1_misf_G5 [endoplasmic reticulum] => 8 Ubiquitin [cytoplasm] + KLMA 10782 OG M1 misf G6 [cytoplasm]

7819. KLMA 10782 OG M1 ERAD sec Dsk2p Rad23p Png1p Uba1p complex
   KLMA 10782 OG M1 misf G6 [cytoplasm] => 2 D-mannose [endoplasmic reticulum] + KLMA 10782 misfolding [cytoplasm]

7820. KLMA 10782 OG M1 GOG G2 mature LDSV Arf1p Sec3p Sec5p Sec6p Sec8p Sec10p Sec15p Exo70p Exo84p Sec4p Chc1p Clc1p
   H2O [cytoplasm] + GTP [cytoplasm] + KLMA 10782 OG M1 GOG G2 mature[Golgi] [Golgi] => H+ [cytoplasm] + phosphate [cytoplasm] + GDP [cytoplasm] + KLMA_10782_folding [cell envelope]

7821. r_0394_complex_formation
   KLMA_10782_folding [cell envelope] => r 0394 complex [cytoplasm]

7822. r_0403_complex_formation
   KLMA_10782_folding [cell envelope] => r 0403 complex [cytoplasm]

7823. r_0409_complex_formation
   KLMA_10782_folding [cell envelope] => r 0409 complex [cytoplasm]

7824. KLMA_10787_Post_translation_PSTA_sec_BIP_NEFS_complex
   12 ATP [cytoplasm] + 12 H2O [cytoplasm] + KLMA 10787 translocate 3 [cytoplasm] => 12 H+ [cytoplasm] + 12 ADP [cytoplasm] + 12 phosphate [cytoplasm] + KLMA_10787 [endoplasmic reticulum]

7825. KLMA_10787_DSB_OG_M1_M9_Survaliancecplx formation of misfoled protein_Yos9p_Hrd1p_Hrd3p
   8 Ubiquitin for Transfer [cytoplasm] + KLMA_10787_DSB_OG_M1_M9_misf_G5 [endoplasmic reticulum] => 8 Ubiquitin [cytoplasm] + KLMA 10787 DSB OG M1 M9 misf G6 [cytoplasm]

7826. KLMA 10787 DSB OG M1 M9 ERAD sec Dsk2p Rad23p Png1p Uba1p complex
   KLMA 10787 DSB OG M1 M9 misf G6 [cytoplasm] => 8 N-acetyl-alpha-D-glucosamine 1-phosphate [cytoplasm] + 30 D-mannose [endoplasmic reticulum] + KLMA 10787 misfolding [cytoplasm]

7827. KLMA 10787 DSB OG M1 M8 GNG G4 GOG G2 mature transportFromGolgiToOthercompartment
   KLMA 10787 DSB OG M1 M8 GNG G4 GOG G2 mature[Golgi] [Golgi] => KLMA 10787 folding [cytoplasm]

7828. r_0560_complex_formation
   KLMA 20243 folding [mitochondrion] + KLMA 10787 folding [cytoplasm] => r 0560 complex [cytoplasm]

7829. KLMA_10788 Signal peptidase
   H2O [cytoplasm] + KLMA 10788 translocate 3 [cytoplasm] => KLMA_10788 [endoplasmic reticulum] + KLMA_10788_sp [endoplasmic reticulum]

7830. KLMA_10788_export sp to cytosol
   KLMA_10788_sp [endoplasmic reticulum] => KLMA 10788 sp [cytoplasm]

Subsystem: Transport